One subsystem of 525263.3 (emmamglass/ProbioticsAndWomensHealth), a genome-scale metabolic model of Corynebacterium lipophiloflavum DSM 44291: 21 reactions and 17 genes.
The model file names no subsystems; reactions are grouped by the subsystem or pathway that their identifiers have in BiGG, VMH, KEGG or MetaCyc, so a group may be only a fragment of its pathway.
The model names genes by KEGG entries, such as csan:E3227_02815. These are probably homologs, not this organism's own genes.

1. HPROa, EC 1.5.1.2
   trans-4-Hydroxy-L-proline + NAD <-> 3-Hydroxy-L-1-pyrroline-5-carboxylate + NADH + 2 H+  (cytosol)
   Genes: csan:E3227_02815

2. L-hydroxyproline dehydrogenase (NADP), EC 1.5.1.2
   NADP + trans-4-Hydroxy-L-proline <-> NADPH + 2 H+ + 3-Hydroxy-L-1-pyrroline-5-carboxylate  (cytosol)
   Genes: csan:E3227_02815

3. Creatinine iminohydrolase, EC 3.5.4.1, 3.5.4.21
   Creatinine + H2O + H+ <-> N-Methylhydantoin + NH3  (cytosol)
   Genes: sfa:Sfla_2548

4. 4-Guanidinobutanamide amidohydrolase, EC 3.5.1.4
   4-Guanidinobutanamide + H2O -> 4-Guanidinobutanoate + NH3  (cytosol)
   Genes: lagg:B0E33_10030

5. Urea-1-carboxylate amidohydrolase, EC 3.5.1.54
   Allophanate + H2O + 3 H+ -> 2 CO2 + 2 NH3  (cytosol)
   Genes: ndp:E2C04_14660

6. Acetyl-Coa:Putrescine N-Acetyltransferase, EC 2.3.1.57
   Acetyl-CoA + Putrescine -> N-Acetylputrescine + CoA + H+  (cytosol)
   Genes: nac:AQV86_03820

7. 2-N-acetyl-L-ornithine:2-oxoglutarate 5-aminotransferase, EC 2.6.1.11
   2-Oxoglutarate + N-Acetylornithine <-> L-Glutamate + 2-Acetamido-5-oxopentanoate  (cytosol)
   Genes: csan:E3227_09670

8. ATP-L-glutamate 5-phosphotransferase, EC 2.7.2.11
   ATP + L-Glutamate <-> L-Glutamyl 5-phosphate + ADP  (cytosol)
   Genes: csan:E3227_06605

9. Glutamate-5-Semialdehyde Dehydrogenase, Glyoxysome, EC 1.2.1.41
   NADPH + H+ + L-Glutamyl 5-phosphate -> L-Glutamate5-semialdehyde + NADP + Phosphate  (cytosol)
   Genes: csan:E3227_06610

10. Amino-Acid N-Acetyltransferase, EC 2.3.1.1
   Acetyl-CoA + L-Glutamate -> N-Acetyl-L-glutamate + CoA + H+  (cytosol)
   Genes: csan:E3227_05345 or ade:Adeh_1022 or csan:E3227_09680

11. 2-N-acetyl-L-ornithine:L-glutamate N-acetyltransferase, EC 2.3.1.35
   N-Acetylornithine + L-Glutamate <-> Ornithine + N-Acetyl-L-glutamate  (cytosol)
   Genes: csan:E3227_09680

12. L-Ornithine Ammonia-Lyase (Cyclizing; L-Proline-Forming), EC 4.3.1.12
   Ornithine -> L-Proline + NH3  (cytosol)
   Genes: car:cauri_1343

13. 1-pyrroline-5-carboxylate reductase, EC 1.5.1.2
   L-Proline + NADP <-> 1-Pyrroline-5-carboxylate + NADPH + 2 H+  (cytosol)
   Genes: csan:E3227_02815

14. 1-pyrroline-5-carboxylate reductase, EC 1.5.1.2
   NAD + L-Proline <-> NADH + 2 H+ + 1-Pyrroline-5-carboxylate  (cytosol)
   Genes: csan:E3227_02815

15. Proline Racemase, EC 5.1.1.4
   L-Proline -> D-Proline  (cytosol)
   Genes: hdi:HDIA_0807

16. Carbamoyl-phosphate:L-ornithine carbamoyltransferase, EC 2.1.3.3
   Ornithine + Carbamoylphosphate -> Citrulline + Phosphate + H+  (cytosol)
   Genes: csan:E3227_09665

17. ACETYLGLUTKIN-RXN, EC 2.7.2.8
   ATP + N-Acetyl-L-glutamate <-> ADP + n-acetylglutamyl-phosphate  (cytosol)
   Genes: csan:E3227_09675

18. N-Acetyl-G-Glutamyl-Phosphate Reductase, Irreversible, Mitochondrial, EC 1.2.1.38
   n-acetylglutamyl-phosphate + NADPH + H+ <-> 2-Acetamido-5-oxopentanoate + NADP + Phosphate  (cytosol)
   Genes: csan:E3227_09685

19. N4-Acetylaminobutanal:NAD+ oxidoreductase, EC 1.2.1.3
   N4-Acetylaminobutanal + H2O + NAD <-> 4-Acetamidobutanoate + NADH + 2 H+  (cytosol)
   Genes: sld:T261_0279

20. 4-Aminobutyraldehyde:NAD+ oxidoreductase, EC 1.2.1.3
   4-Aminobutanal + H2O + NADP <-> GABA + NADPH + 2 H+  (cytosol)
   Genes: sld:T261_0279

21. 1-pyrroline dehydrogenase, EC 1.2.1.-, 1.2.1.19, 1.2.1.3
   H2O + NAD + 4-Aminobutanal <-> NADH + 2 H+ + GABA  (cytosol)
   Genes: sld:T261_0279

Genes: csan:E3227_02815, csan:E3227_06605, csan:E3227_05345, ade:Adeh_1022, csan:E3227_09680, car:cauri_1343, sfa:Sfla_2548, lagg:B0E33_10030, csan:E3227_09665, ndp:E2C04_14660, csan:E3227_06610, nac:AQV86_03820, csan:E3227_09685, csan:E3227_09675, csan:E3227_09670, sld:T261_0279, hdi:HDIA_0807

Subsystem: Arginine and proline metabolism